SRR22360818_bin.16 (ParkinsonLab/Chicken_microbiome): methylerythritol phosphate pathway II
Organism: an organism or community that the file does not name
6 reactions and 3 genes.

1. CTP: 2-C-Methyl-D-erythritol 4-phosphate cytidylyltransferase, EC 2.7.7.60
   CTP + 2-C-methyl-D-erythritol4-phosphate ⇌ PPi + 4--cytidine5-diphospho-2-C-methyl-D-erythritol  (cytosol)
   Genes: k141_47217_9018_10070

2. 2-Phospho-4-(cytidine 5'-diphospho)-2-C-methyl-D-erythritol CMP-lyase (cyclizing), EC 4.6.1.12
   2-phospho-4--cytidine5-diphospho-2-C-methyl-D-erythritol → CMP + 2-C-methyl-D-erythritol2-4-cyclodiphosphate  (cytosol)
   Genes: k141_47217_9018_10070

3. isopentenyl-diphosphate:NAD(P)+ oxidoreductase, EC 1.17.7.4, 1.17.1.2
   H+ + NADPH + 1-Hydroxy-2-methyl-2-butenyl 4-diphosphate → H2O + NADP + Isopentenyldiphosphate  (cytosol)
   Genes: k141_39816_821_3 or k141_57672_4530_3694

4. dimethyallyl diphosphate:NADP+ oxidoreductase, EC 1.17.7.4, 1.17.1.2
   H+ + NADPH + 1-Hydroxy-2-methyl-2-butenyl 4-diphosphate → H2O + NADP + DMAPP  (cytosol)
   Genes: k141_39816_821_3 or k141_57672_4530_3694

5. 1-hydroxy-2-methyl-2-(E)-butenyl 4-diphosphate reductase (dmpp), EC 1.17.7.4, 1.17.1.2
   H2O + NAD + DMAPP → H+ + NADH + 1-Hydroxy-2-methyl-2-butenyl 4-diphosphate  (cytosol)
   Genes: k141_39816_821_3 or k141_57672_4530_3694

6. isopentenyl-diphosphate:NAD+ oxidoreductase, EC 1.17.7.4, 1.17.1.2
   H+ + NADH + 1-Hydroxy-2-methyl-2-butenyl 4-diphosphate → H2O + NAD + Isopentenyldiphosphate  (cytosol)
   Genes: k141_39816_821_3 or k141_57672_4530_3694

Genes: k141_47217_9018_10070, k141_39816_821_3, k141_57672_4530_3694